Path2Models BMID000000140423: Lysine biosynthesis
Organism: Pseudomonas putida (strain GB-1)
16 reactions and 41 genes.
The model assigns no subsystems; reactions are grouped by the KEGG pathway of their KEGG reaction, so a group may be only a fragment of its pathway. Arrows are two-way because the pipeline did not curate directions.

1. ATP:L-aspartate 4-phosphotransferase, EC 2.7.2.4
   ATP + L-aspartate(1-) ⇌ 4-phosphonato-L-aspartic acid(2-) + ADP  (intracellular)
   Genes: PputGB1_3978 or MetaCyc_GIXB_4048_MONOMER

2. L-Aspartate-4-semialdehyde:NADP+ oxidoreductase (phosphorylating), EC 1.2.1.11
   H(+) + 4-phosphonato-L-aspartic acid(2-) + NADPH ⇌ L-aspartate 4-semialdehyde + NADP(+) + phosphate  (intracellular)
   Genes: PputGB1_1520 or MetaCyc_GIXB_1567_MONOMER or MetaCyc_GIXB_1573_MONOMER

3. L-Homoserine:NAD+ oxidoreductase, EC 1.1.1.3
   H(+) + NADH(2-) + L-aspartate 4-semialdehyde ⇌ L-homoserine zwitterion + NAD(+)  (intracellular)
   Genes: PputGB1_1075

4. L-homoserine:NADP+ oxidoreductase, EC 1.1.1.3
   H(+) + L-aspartate 4-semialdehyde + NADPH ⇌ L-homoserine zwitterion + NADP(+)  (intracellular)
   Genes: PputGB1_1075 or MetaCyc_GIXB_1105_MONOMER

5. 2,3,4,5-Tetrahydrodipicolinate:NADP+ oxidoreductase, EC 1.3.1.26
   H(+) + NADPH + (S)-2,3-dihydrodipicolinate ⇌ (S)-2,3,4,5-tetrahydrodipicolinate(2-) + NADP(+)  (intracellular)
   Genes: PputGB1_4726

6. 2,3,4,5-Tetrahydrodipicolinate:NAD+ oxidoreductase, EC 1.3.1.26
   H(+) + NADH(2-) + (S)-2,3-dihydrodipicolinate ⇌ (S)-2,3,4,5-tetrahydrodipicolinate(2-) + NAD(+)  (intracellular)
   Genes: PputGB1_4726

7. Succinyl-CoA:2,3,4,5-tetrahydropyridine-2,6-dicarboxylate N-succinyltransferase, EC 2.3.1.117
   H2O + (S)-2,3,4,5-tetrahydrodipicolinate(2-) + succinyl-CoA(5-) ⇌ CoA + L-2-succinylamino-6-oxoheptanedioate(3-)  (intracellular)
   Genes: PputGB1_1139

8. N-Succinyl-L-2,6-diaminoheptanedioate:2-oxoglutarate amino-transferase, EC 2.6.1.17
   L-2-succinylamino-6-oxoheptanedioate(3-) + L-glutamate ⇌ N-(3-carboxylatopropionyl)-LL-2,6-diaminopimelate(2-) + 2-oxoglutarate  (intracellular)
   Genes: PputGB1_0402 or PputGB1_1143 or PputGB1_3986 or MetaCyc_GIXB_1173_MONOMER or MetaCyc_GIXB_4056_MONOMER

9. N-Succinyl-LL-2,6-diaminoheptanedioate amidohydrolase, EC 3.5.1.18
   succinate(2-) + (2S,6S)-2,6-diaminopimelic acid dizwitterion ⇌ N-(3-carboxylatopropionyl)-LL-2,6-diaminopimelate(2-) + H2O  (intracellular)
   Genes: PputGB1_1130 or MetaCyc_GIXB_1160_MONOMER

10. R04336, EC 3.5.99.-
   H(+) + H2O + (S)-2,3,4,5-tetrahydrodipicolinate(2-) ⇌ (S)-2-amino-6-oxopimelate  (intracellular)

11. L-aspartate-4-semialdehyde hydro-lyase [adding pyruvate and cyclizing; (2S,4S)-4-hydroxy-2,3,4,5-tetrahydrodipicolinate-forming], EC 4.3.3.-, 4.3.3.7
   pyruvate + L-aspartate 4-semialdehyde ⇌ H(+) + H2O + (4S)-4-hydroxy-2,3,4,5-tetrahydro-(2S)-dipicolinate  (intracellular)
   Genes: PputGB1_1568 or PputGB1_3193 or PputGB1_3970 or PputGB1_4110 or PputGB1_4134 or PputGB1_4181 or MetaCyc_GIXB_1619_MONOMER or MetaCyc_GIXB_3247_MONOMER or MetaCyc_GIXB_3249_MONOMER or MetaCyc_GIXB_4034_MONOMER or MetaCyc_GIXB_4180_MONOMER or MetaCyc_GIXB_4204_MONOMER or MetaCyc_GIXB_4251_MONOMER

12. UDP-N-acetylmuramoyl-L-alanyl-D-glutamyl-meso-2,6-diaminoheptanedioate:D-alanyl-D-alanine ligase(ADP-forming), EC 6.3.2.10, 6.3.2.15
   H(+) + UDP-N-acetylmuramoyl-L-alanyl-D-glutamyl-6-carboxy-L-lysyl-D-alanyl-D-alanine + ADP + phosphate ⇌ UDP-N-acetylmuramoyl-L-alanyl-D-gamma-glutamyl-meso-2,6-diaminoheptanedioate(4-) + ATP + D-alanyl-D-alanine  (intracellular)
   Genes: PputGB1_4516 or MetaCyc_GIXB_4593_MONOMER

13. UDP-N-acetylmuramoyl-L-alanyl-D-glutamate:(L)-meso-2,6-diaminoheptanedioate gamma-ligase (ADP-forming), EC 6.3.2.13
   H(+) + UDP-N-acetylmuramoyl-L-alanyl-D-gamma-glutamyl-meso-2,6-diaminoheptanedioate(4-) + ADP + phosphate ⇌ ATP + meso-2,6-diaminopimelic acid dizwitterion + UDP-N-acetylmuramoyl-L-alanyl-D-glutamate(4-)  (intracellular)
   Genes: PputGB1_4517 or MetaCyc_GIXB_4594_MONOMER

14. LL-2,6-Diaminoheptanedioate 2-epimerase, EC 5.1.1.7
   (2S,6S)-2,6-diaminopimelic acid dizwitterion ⇌ meso-2,6-diaminopimelic acid dizwitterion  (intracellular)
   Genes: PputGB1_5289 or MetaCyc_GIXB_5374_MONOMER

15. meso-2,6-diaminoheptanedioate carboxy-lyase (L-lysine-forming), EC 4.1.1.20
   H(+) + meso-2,6-diaminopimelic acid dizwitterion ⇌ CO(2) + L-lysinium(1+)  (intracellular)
   Genes: PputGB1_1588 or PputGB1_5288 or MetaCyc_GIXB_1639_MONOMER or MetaCyc_GIXB_5373_MONOMER

16. 2-Hydroxybutane-1,2,4-tricarboxylate hydro-lyase, EC 4.2.1.114, 4.2.1.36, 4.2.1.79
   H2O + but-1-ene-1,2,4-tricarboxylate ⇌ (2R)-homocitrate  (intracellular)
   Genes: PputGB1_1654 or PputGB1_1937

Genes: PputGB1_3978, MetaCyc_GIXB_4048_MONOMER, PputGB1_1520, MetaCyc_GIXB_1567_MONOMER, MetaCyc_GIXB_1573_MONOMER, PputGB1_1075, MetaCyc_GIXB_1105_MONOMER, PputGB1_4516, MetaCyc_GIXB_4593_MONOMER, PputGB1_1568, PputGB1_3193, PputGB1_3970, PputGB1_4110, PputGB1_4134, PputGB1_4181, MetaCyc_GIXB_1619_MONOMER, MetaCyc_GIXB_3247_MONOMER, MetaCyc_GIXB_3249_MONOMER, MetaCyc_GIXB_4034_MONOMER, MetaCyc_GIXB_4180_MONOMER, MetaCyc_GIXB_4204_MONOMER, MetaCyc_GIXB_4251_MONOMER, PputGB1_4726, PputGB1_1139, PputGB1_0402, PputGB1_1143, PputGB1_3986, MetaCyc_GIXB_1173_MONOMER, MetaCyc_GIXB_4056_MONOMER, PputGB1_1130, MetaCyc_GIXB_1160_MONOMER, PputGB1_5289, MetaCyc_GIXB_5374_MONOMER, PputGB1_1588, PputGB1_5288, MetaCyc_GIXB_1639_MONOMER, MetaCyc_GIXB_5373_MONOMER, PputGB1_4517, MetaCyc_GIXB_4594_MONOMER, PputGB1_1654, PputGB1_1937